One subsystem of Path2Models BMID000000140879, a genome-scale metabolic model of Wigglesworthia glossinidia brevipalpis: 4 reactions and 2 genes.
The model assigns no subsystems; reactions are grouped by the KEGG pathway of their KEGG reaction, so a group may be only a fragment of its pathway. Arrows are two-way because the pipeline did not curate directions.

1. D-glyceraldehyde-3-phosphate aldose-ketose-isomerase, EC 5.3.1.1
   glycerone phosphate <=> D-glyceraldehyde 3-phosphate  (intracellular)
   Genes: WGLp274
   KEGG R01015

2. 1D-myo-Inositol 3-phosphate phosphohydrolase, EC 3.1.3.25
   H2O + 1D-myo-inositol 3-phosphate(2-) <=> myo-inositol + phosphate  (intracellular)
   Genes: WGLp285
   KEGG R01187

3. 1D-myo-Inositol 4-phosphate phosphohydrolase, EC 3.1.3.25
   H2O + 1D-myo-inositol 4-phosphate(2-) <=> myo-inositol + phosphate  (intracellular)
   Genes: WGLp285
   KEGG R01186

4. 1D-myo-Inositol 1-phosphate phosphohydrolase, EC 3.1.3.25
   H2O + 1D-myo-inositol 1-phosphate(2-) <=> myo-inositol + phosphate  (intracellular)
   Genes: WGLp285
   KEGG R01185

Genes: WGLp274, WGLp285

Subsystem: Inositol phosphate metabolism